One subsystem of Path2Models BMID000000142057, a genome-scale metabolic model of Propionibacterium acnes 6609: 2 reactions and 6 genes.
The model assigns no subsystems; reactions are grouped by the KEGG pathway of their KEGG reaction, so a group may be only a fragment of its pathway. Arrows are two-way because the pipeline did not curate directions.

1. L-Alanine:NAD+ oxidoreductase (deaminating), EC 1.4.1.1
   H2O + L-alanine zwitterion + NAD(+) ⇌ H(+) + NADH(2-) + NH4(+) + pyruvate  (intracellular)
   Genes: TIB1ST10_11550 or TIB1ST10_11590
   KEGG R00396

2. L-glutamate:NAD+ oxidoreductase (deaminating), EC 1.4.1.2, 1.4.1.3, 1.4.1.4
   H2O + NAD(+) + L-glutamate ⇌ H(+) + NADH(2-) + NH4(+) + 2-oxoglutarate  (intracellular)
   Genes: TIB1ST10_06835 or TIB1ST10_07780 or TIB1ST10_05820 or TIB1ST10_05825
   KEGG R00243

Subsystem: Taurine and hypotaurine metabolism